# One carbon pool by folate - Shigella flexneri 2457T (serotype 2a)
KEGG pathway sfx00670
Organism: Shigella flexneri 2457T (serotype 2a) (Prokaryotes > Bacteria > Enterobacteria > Shigella)
The steps and any description are KEGG's general ones. This genome's genes are matched to them by orthology.
Class: Metabolism > Metabolism of cofactors and vitamins

C1-unit interconversion, prokaryotes (module M00140, partly present):
(1) Tetrahydrofolate <=> 5,10-Methylenetetrahydrofolate. 5,10-Methylenetetrahydrofolate + Glycine + H2O <=> Tetrahydrofolate + L-Serine (R00945, EC 2.1.2.1). Catalysed by glycine hydroxymethyltransferase: glyA (S2770).
(2) 5,10-Methylenetetrahydrofolate <=> 5,10-Methenyltetrahydrofolate. 5,10-Methylenetetrahydrofolate + NADP+ <=> 5,10-Methenyltetrahydrofolate + NADPH (R01220, EC 1.5.1.5). Catalysed by methylenetetrahydrofolate dehydrogenase (NADP+) / methenyltetrahydrofolate cyclohydrolase: folD (S0468).
(3) 5,10-Methenyltetrahydrofolate <=> 10-Formyltetrahydrofolate. 5,10-Methenyltetrahydrofolate + H2O <=> 10-Formyltetrahydrofolate + H+ (R01655, EC 3.5.4.9). Catalysed by methylenetetrahydrofolate dehydrogenase (NADP+) / methenyltetrahydrofolate cyclohydrolase: folD.
(4) 10-Formyltetrahydrofolate <=> Tetrahydrofolate. Reaction R00943. No gene is listed for this step.

Further reactions:
  L-Methionine => S-Adenosyl-L-methionine. Orthophosphate + Diphosphate + S-Adenosyl-L-methionine <=> ATP + L-Methionine + H2O (R00177, EC 2.5.1.6). Catalysed by S-adenosylmethionine synthetase: metK (S3137).
  5-Methyltetrahydrofolate <=> Tetrahydrofolate. 5-Methyltetrahydrofolate + L-Homocysteine <=> Tetrahydrofolate + L-Methionine (R00946, EC 2.1.1.13). Catalysed by 5-methyltetrahydrofolate--homocysteine methyltransferase: metH (S3645).
  Tetrahydrofolate <=> 5,10-Methylenetetrahydrofolate. [Protein]-S8-aminomethyldihydrolipoyllysine + Tetrahydrofolate <=> Dihydrolipoylprotein + 5,10-Methylenetetrahydrofolate + Ammonia (R04125, EC 2.1.2.10). Catalysed by glycine cleavage system T protein (aminomethyltransferase): gcvT (S3090).
  5,10-Methylenetetrahydrofolate <=> Dihydrofolate. dUMP + 5,10-Methylenetetrahydrofolate <=> Dihydrofolate + dTMP (R02101, EC 2.1.1.45). Catalysed by thymidylate synthase: thyA (S3035).
  Dihydrofolate <=> Tetrahydrofolate. Tetrahydrofolate + NAD+ <=> Dihydrofolate + NADH + H+ (R00936, EC 1.5.1.3). Catalysed by dihydrofolate reductase: folA (S0047); dihydromonapterin reductase / dihydrofolate reductase: ydgB (S1759).
  Dihydrofolate <=> Tetrahydrofolate. Tetrahydrofolate + NADP+ <=> Dihydrofolate + NADPH + H+ (R00939, EC 1.5.1.3). Catalysed by dihydrofolate reductase: folA; dihydromonapterin reductase / dihydrofolate reductase: ydgB.
  5,10-Methylenetetrahydrofolate => 5-Methyltetrahydrofolate. 5-Methyltetrahydrofolate + NAD+ <=> 5,10-Methylenetetrahydrofolate + NADH + H+ (R07168, EC 1.5.1.54). Catalysed by methylenetetrahydrofolate reductase (NADH): metF (S3728).
  5,10-Methenyltetrahydrofolate => Folinic acid. Folinic acid <=> 5,10-Methenyltetrahydrofolate + H2O (R02300, EC 2.1.2.10). Catalysed by glycine cleavage system T protein (aminomethyltransferase): gcvT.
  Folinic acid => 5,10-Methenyltetrahydrofolate. ATP + Folinic acid + H+ <=> ADP + Orthophosphate + 5,10-Methenyltetrahydrofolate (R02301, EC 6.3.3.2). Catalysed by 5-formyltetrahydrofolate cyclo-ligase: ygfA (S3097).
  5,10-Methenyltetrahydrofolate => Tetrahydrofolate. 5'-Phosphoribosylglycinamide + 5,10-Methenyltetrahydrofolate + H2O <=> 5'-Phosphoribosyl-N-formylglycinamide + Tetrahydrofolate (R04326, EC 2.1.2.2). Catalysed by phosphoribosylglycinamide formyltransferase 1: purN (S2693).
  10-Formyltetrahydrofolate => Tetrahydrofolate. 10-Formyltetrahydrofolate + H2O <=> Formate + Tetrahydrofolate (R00944, EC 3.5.1.10). Catalysed by formyltetrahydrofolate deformylase: purU (S1318).
  10-Formyltetrahydrofolate <=> Tetrahydrofolate. 10-Formyltetrahydrofolate + 5'-Phosphoribosylglycinamide <=> Tetrahydrofolate + 5'-Phosphoribosyl-N-formylglycinamide (R04325, EC 2.1.2.2). Catalysed by phosphoribosylglycinamide formyltransferase 1: purN.
  10-Formyltetrahydrofolate <=> Tetrahydrofolate. 10-Formyltetrahydrofolate + 1-(5'-Phosphoribosyl)-5-amino-4-imidazolecarboxamide <=> Tetrahydrofolate + 1-(5'-Phosphoribosyl)-5-formamido-4-imidazolecarboxamide (R04560, EC 2.1.2.3). Catalysed by phosphoribosylaminoimidazolecarboxamide formyltransferase / IMP cyclohydrolase: purH (S3657).
  Folate => Tetrahydrofolate. Tetrahydrofolate + 2 NAD+ <=> Folate + 2 NADH + 2 H+ (R00937, EC 1.5.1.3). Catalysed by dihydrofolate reductase: folA.
  Folate => Tetrahydrofolate. Tetrahydrofolate + 2 NADP+ <=> Folate + 2 NADPH + 2 H+ (R00940, EC 1.5.1.3). Catalysed by dihydrofolate reductase: folA.
  Folate <=> Dihydrofolate. Dihydrofolate + NAD+ <=> Folate + NADH + H+ (R02235, EC 1.5.1.3). Catalysed by dihydrofolate reductase: folA.
  Folate <=> Dihydrofolate. Dihydrofolate + NADP+ <=> Folate + NADPH + H+ (R02236, EC 1.5.1.3). Catalysed by dihydrofolate reductase: folA.

Other genes on the map:
  gcvP (S3088): glycine decarboxylase, P protein of glycine cleavage system [K00281; EC 1.4.4.2]
  lpdA (S0115): lipoamide dehydrogenase (NADH) [K00382; EC 1.8.1.4]
  gcvH (S3089): carrier of aminomethyl moiety via covalently bound lipoyl cofactor in glycine cleavage complex [K02437]

Modules complete in this genome:
  Tetrahydrofolate biosynthesis, GTP => THF (M00126)
  Glycine cleavage system (M00621)
